One subsystem of output_pathwaytools_UTI89 (PaulineGHG/aucomana), a genome-scale metabolic model of an organism or community that the file does not name: 10 reactions and 31 genes.

1. fumarate hydratase class I, anaerobic
   (S)-malate <=> H2O + fumarate  (cytosol)
   Genes: (UTI89_C1799) or (UTI89_C4715) or (UTI89_C1800)

2. aromatic amino acid transport protein AroP
   an electron-transfer quinone + succinate <=> an electron-transfer quinol + fumarate  (cytosol)
   Genes: (UTI89_C4753) or (UTI89_C0120) or (UTI89_C4751) or (UTI89_C0718) or (UTI89_C0719) or (UTI89_C0720) or (UTI89_C4752) or (UTI89_C0717)

3. malate dehydrogenase
   an electron-transfer quinone + (S)-malate <=> an electron-transfer quinol + oxaloacetate  (cytosol)
   Genes: UTI89_C2490

4. putative citrate synthase
   acetyl-CoA + H2O + oxaloacetate => citrate + CoA + H+  (cytosol)
   Genes: (UTI89_C0716) or (UTI89_C0364) or (UTI89_C0715)

5. aconitate hydratase 2
   citrate <=> cis-aconitate + H2O  (cytosol)
   Genes: (UTI89_C0131) or (UTI89_C1547) or (UTI89_C0769)

6. cis-aconitate hydratase
   cis-aconitate + H2O <=> D-threo-isocitrate  (cytosol)
   Genes: (UTI89_C0131) or (UTI89_C1547) or (UTI89_C0769)

7. NADP Isocitrate dehydrogenase
   D-threo-isocitrate + NADP+ <=> 2-oxoglutarate + CO2 + NADPH  (cytosol)
   Genes: UTI89_C1266

8. 2-oxoglutarate dehydrogenase complex
   2-oxoglutarate + CoA + NAD+ => succinyl-CoA + CO2 + NADH  (cytosol)
   Genes: (UTI89_C4630) or (UTI89_C0721) or (UTI89_C5027) or (UTI89_C0129)

9. succinyl-CoA synthetase
   succinate + CoA + ATP <=> succinyl-CoA + ADP + phosphate  (cytosol)
   Genes: (UTI89_C4634) or (UTI89_C0724) or (UTI89_C4635) or (UTI89_C0723)

10. hypothetical oxidoreductase YbiC
   (S)-malate + NAD+ <=> oxaloacetate + NADH + H+  (cytosol)
   Genes: (UTI89_C0804) or (UTI89_C2490) or (UTI89_C1697) or (UTI89_C3667) or (UTI89_C4117)

Genes: UTI89_C4630, UTI89_C0721, UTI89_C5027, UTI89_C0129, UTI89_C0131, UTI89_C1547, UTI89_C0769, UTI89_C0716, UTI89_C0364, UTI89_C0715, UTI89_C1799, UTI89_C4715, UTI89_C1800, UTI89_C1266, UTI89_C0804, UTI89_C2490, UTI89_C1697, UTI89_C3667, UTI89_C4117, UTI89_C4753, UTI89_C0120, UTI89_C4751, UTI89_C0718, UTI89_C0719, UTI89_C0720, UTI89_C4752, UTI89_C0717, UTI89_C4634, UTI89_C0724, UTI89_C4635, UTI89_C0723

Subsystem: TCA cycle I (prokaryotic)